One subsystem of KBase model GCF_000344785.1, a genome-scale metabolic model of Corynebacterium callunae DSM 20147: 10 reactions and 8 genes.
The model file names no subsystems; reactions are grouped by the subsystem or pathway that their identifiers have in BiGG, VMH, KEGG or MetaCyc, so a group may be only a fragment of its pathway.

1. Nicotinamide ribonucleotide phosphohydrolase, EC 3.1.3.5
   H2O + Nicotinamide ribonucleotide -> Phosphate + N-Ribosylnicotinamide  (cytosol)
   Genes: H924_RS01460

2. Nicotinamide amidohydrolase, EC 3.5.1.19, 3.5.1.4
   H2O + Nicotinamide -> NH3 + Niacin  (cytosol)
   Genes: H924_RS10550

3. Nicotinate D-ribonucleotide:diphosphate phosphoribosyltransferase, EC 2.4.2.11
   PPi + Nicotinate ribonucleotide <-> PRPP + Niacin  (cytosol)
   Genes: H924_RS10670

4. Nicotinate-nucleotide:pyrophosphate phosphoribosyltransferase (carboxylating), EC 2.4.2.19
   H+ + PRPP + Quinolinate -> CO2 + PPi + Nicotinate ribonucleotide  (cytosol)
   Genes: H924_RS05050

5. Nicotinate D-ribonucleotide phosphohydrolase, EC 3.1.3.5
   H2O + Nicotinate ribonucleotide -> Phosphate + Nicotinate D-ribonucleoside  (cytosol)
   Genes: H924_RS01460

6. ATP:nicotinamide-nucleotide adenylyltransferase, EC 2.7.7.1, 2.7.7.18
   ATP + Nicotinate ribonucleotide <-> PPi + Deamido-NAD  (cytosol)
   Genes: H924_RS09995

7. deamido-NAD+:ammonia ligase (AMP-forming), EC 6.3.1.5, 6.3.5.1
   ATP + NH3 + Deamido-NAD -> NAD + PPi + AMP + 2 H+  (cytosol)
   Genes: H924_RS10740

8. ATP:NAD+ 2'-phosphotransferase, EC 2.7.1.23
   ATP + NAD <-> NADP + ADP + H+  (cytosol)
   Genes: H924_RS06580

9. L-aspartate:NAD+ oxidoreductase (deaminating), EC 1.4.1.21
   NAD + L-Aspartate -> NADH + 2 H+ + Iminoaspartate  (cytosol)

10. glycerone phosphate:iminosuccinate alkyltransferase (cyclizing), EC 2.5.1.72
   Glycerone-phosphate + Iminoaspartate -> 2 H2O + Phosphate + Quinolinate  (cytosol)
   Genes: H924_RS05055

Subsystem: Nicotinate and nicotinamide metabolism